# Cardiolipin Biosynthesis CL(22:6(4Z,7Z,10Z,13Z,16Z,19Z)/18:1(9Z)/14:0/18:2(9Z,12Z)) (SMP0701301)

Organism: Rattus norvegicus
Category: Metabolite Pathway / Metabolic
Propagated by homology from SMP0241

## Summary
Cardiolipin (CL) is an important component of the inner mitochondrial membrane where it constitutes about 20% of the total lipid composition. It is essential for the optimal function of numerous enzymes that are involved in mitochondrial energy metabolism (Wikipedia). Cardiolipin biosynthesis occurs mainly in the mitochondria, but there also exists an alternative synthesis route for CDP-diacylglycerol that takes place in the endoplasmic reticulum. This second route may supplement this pathway. All membrane-localized enzymes are coloured dark green in the image. First, dihydroxyacetone phosphate (or glycerone phosphate) from glycolysis is used by the cytosolic enzyme glycerol-3-phosphate dehydrogenase [NAD(+)] to synthesize sn-glycerol 3-phosphate. Second, the mitochondrial outer membrane enzyme glycerol-3-phosphate acyltransferase esterifies an acyl-group to the sn-1 position of sn-glycerol 3-phosphate to form 1-acyl-sn-glycerol 3-phosphate (lysophosphatidic acid or LPA). Third, the enzyme 1-acyl-sn-glycerol-3-phosphate acyltransferase converts LPA into phosphatidic acid (PA or 1,2-diacyl-sn-glycerol 3-phosphate) by esterifying an acyl-group to the sn-2 position of the glycerol backbone. PA is then transferred to the inner mitochondrial membrane to continue cardiolipin synthesis. Fourth, magnesium-dependent phosphatidate cytidylyltransferase catalyzes the conversion of PA into CDP-diacylglycerol. Fifth, CDP-diacylglycerol--glycerol-3-phosphate 3-phosphatidyltransferase synthesizes phosphatidylglycerophosphate (PGP). Sixth, phosphatidylglycerophosphatase and protein-tyrosine phosphatase dephosphorylates PGP to form phosphatidylglycerol (PG). Last, cardiolipin synthase catalyzes the synthesis of cardiolipin by transferring a phosphatidyl group from a second CDP-diacylglycerol to PG. It requires a divalent metal cation cofactor.

## References
PMID 15057822, PMID 22673903, PMID 15489334, PMID 15632090